Cofactor and Prosthetic Group Biosynthesis in Rhodoferax saidenbachensis
Subsystem of KBase model GCF_001955715.1, a genome-scale metabolic model of Rhodoferax saidenbachensis. It holds 5 reactions and 6 genes.
The model file names no subsystems; reactions are grouped by the subsystem or pathway that their identifiers have in BiGG, VMH, KEGG or MetaCyc, so a group may be only a fragment of its pathway.

reaction | equation | compartment | EC | gene rule | PMID
2C-methyl-D-erythritol 2,4 cyclodiphosphate dehydratase | NADH + H+ + 2-C-methyl-D-erythritol2-4-cyclodiphosphate -> H2O + NAD + 1-Hydroxy-2-methyl-2-butenyl 4-diphosphate | cytosol | - | RS694_RS11350 | -
thiazole phosphate synthesis | ATP + L-Tyrosine + L-Cysteine + 1-deoxy-D-xylulose5-phosphate -> H2O + CO2 + PPi + AMP + L-Alanine + 2 H+ + 4-Methyl-5--2-phosphoethyl-thiazole + 4-Hydroxy-benzylalcohol | cytosol | - | RS694_RS15780 and RS694_RS14470 and RS694_RS03750 and RS694_RS10960 | -
Cobalt-precorrin-2 C(20)-methyltransferase | S-Adenosyl-L-methionine + 2 H+ + Cobalt-precorrin 2 <-> S-Adenosyl-homocysteine + Cobalt-precorrin 3 | cytosol | 2.1.1.151 | RS694_RS10910 | -
4-amino-2-methyl-5-phosphomethylpyrimidine synthetase | H2O + NAD + AIR -> NADH + 2 Formate + 4 H+ + 4-Amino-5-phosphomethyl-2-methylpyrimidine | cytosol | - | - | -
S-adenosylmethione:2-demethylmenaquinone methyltransferase | S-Adenosyl-L-methionine + 2-Demethylmenaquinone 8 -> S-Adenosyl-homocysteine + H+ + Menaquinone 8 | cytosol | - | - | -